One subsystem of iCHO3K_cho_generic (LewisLabUCSD/iCHO3K), a genome-scale metabolic model of an organism or community that the file does not name: 4 reactions and 4 genes.

reaction | equation | compartment | EC | gene rule | PMID
Dopamine-O-Quinone Cysteine Addition | l-cysteine + l-dopaquinone → 5-s-cysteinyldopamine | cytosol | - | - | -
L-serine ammonia-lyase | l-serine → ammonium + pyruvate | cytosol | - | 100768948 or 100769224 | -
L-Cysteine L-homocysteine-lyase (deaminating) | h2o + l-cysteine ⇌ H+ + ammonium + pyruvate + hydrosulfide | cytosol | - | 100752127 | -
3-mercaptopyruvate sulfurtransferase | H+ + sulfite + mercaptopyruvate → pyruvate + hydroxidodioxidosulfidosulfate(1-) | cytosol | - | 100763920 | -

Subsystem: CYSTEINE METABOLISM